Tyrosine Biosynthesis (PW327363)

Organism: Campylobacter jejuni subsp. jejuni M1
Category: Metabolic
Propagated by homology from PW000806

Summary:
Tyrosine is one of the amino acid used in protein synthesis. The tyrosine biosynthesis pathways is connected with the chorismate biosynthesis pathway. Chorismate biosynthesis produce the chorismate, which can further be converted to prephenate by T-protein. Combined with cofactor, NAD, prephenate has been further converted to 4-Hydroxyphenylpyruvic acid by T-protein with generated NADH and carbon dioxide. Tyrosine aminotransferase catalyzes 4-Hydroxyphenylpyruvic acid to tyrosine, and also converts glutamic acid to oxoglutaric acid. Tyrosine will be further catalyzed into various molecules such as 2-iminoacetate, p-Cresol, 5'Deoxyadenosine and L-Methionine; or it will be exported from cell via the lysine exporter.